Glycine, serine, alanine, and threonine metabolism in Escherichia coli J53
Subsystem of AGORA2 Escherichia coli J53, a genome-scale metabolic model of Escherichia coli J53, version 2.01. It holds 21 reactions and 34 genes.

- ammonioacetone + H2O + O2 -> Hydrogen peroxide + methylglyoxal + Ammonium in the cytosol. Aminoacetone:Oxygen Oxidoreductase (Deaminating) (Flavin-Containing) (EC 1.4.3.21, 1.4.3.4, 1.4.3.6), encoded by OQE_RS09510. Rhea 28189; KEGG R02529; MetaNetX MNXR95149.
- L-aspartate + ATP -> 4-Phospho-L-aspartate + ADP in the cytosol. aspartate kinase, irreversible, encoded by 1144303.3.3618.peg or 1144303.3.4274.peg or 1144303.3.4349.peg.
- L-Aspartate 4-semialdehyde + NADP+ + phosphate <-> 4-Phospho-L-aspartate + H+ + NADPH in the cytosol. aspartate-semialdehyde dehydrogenase (EC 1.2.1.11), encoded by 1144303.3.341_2.peg. MetaNetX MNXR832.
- Choline + NAD+ -> betaine aldehyde + H+ + NADH in the cytosol. choline dehydrogenase (EC 1.1.1.-, 1.1.1.1), encoded by OQE_RS02865 or (OQE_RS02430 or WP_001058802.1 or OQE_RS09900 or OQE_RS08840 or OQE_RS19830 or WP_000741518.1 or OQE_RS02805). Rhea 33054; KEGG R08557; MetaNetX MNXR96697.
- betaine aldehyde + H2O + NAD+ -> glycine betaine + 2 H+ + NADH in the cytosol. betaine-aldehyde dehydrogenase (EC 1.2.1.8), encoded by OQE_RS02860. Rhea 15308; KEGG R02565; MetaNetX MNXR96237.
- betaine aldehyde + H2O + NADP+ -> glycine betaine + 2 H+ + NADPH in the cytosol. betaine-aldehyde dehydrogenase (EC 1.2.1.8), encoded by OQE_RS02860. Rhea 30070; KEGG R02566; MetaNetX MNXR96238.
- L-homoserine + NAD+ <-> L-Aspartate 4-semialdehyde + H+ + NADH in the cytosol. homoserine dehydrogenase (NADH) (EC 1.1.1.3), encoded by 1144303.3.3618_1.peg or 1144303.3.4349_1.peg. MetaNetX MNXR3044.
- L-homoserine + NADP+ <-> L-Aspartate 4-semialdehyde + H+ + NADPH in the cytosol. homoserine dehydrogenase (NADPH) (EC 1.1.1.3), encoded by 1144303.3.3618.peg or 1144303.3.4349.peg. MetaNetX MNXR3045.
- ATP + L-homoserine -> ADP + H+ + O-phosphonato-L-homoserine(2-) in the cytosol. homoserine kinase (EC 2.7.1.39), encoded by 1144303.3.3619_6.peg. Rhea 13988; KEGG R01771; MetaNetX MNXR100737.
- H2O + O-phosphonato-L-homoserine(2-) -> phosphate + L-threonine in the cytosol. Threonine Synthase (EC 4.2.3.1), encoded by 1144303.3.3620.peg. KEGG R01466; MetaNetX MNXR104846.
- L-threonine -> Acetaldehyde + Glycine in the cytosol. Threonine aldolase, encoded by 1144303.3.2956.peg.
- Glycine + H+ + Lipoylprotein -> S-Aminomethyldihydrolipoylprotein + CO2 in the cytosol. glycine-cleavage complex (EC 1.4.4.2), encoded by OQE_RS16565. MetaNetX MNXR55549.
- S-Aminomethyldihydrolipoylprotein + 5,6,7,8-Tetrahydrofolate -> Dihydrolipolprotein + 5,10-Methylenetetrahydrofolate + Ammonium in the cytosol. glycine cleavage complex (EC 2.1.2.10), encoded by (OQE_RS16575 and OQE_RS16570) or (WP_001028612.1 or OQE_RS14755). MetaNetX MNXR82977.
- Dihydrolipolprotein + NAD+ -> H+ + Lipoylprotein + NADH in the cytosol. glycine-cleavage complex (EC 1.8.1.4), encoded by OQE_RS03655 or (OQE_RS16565 and OQE_RS16570) or unknown genes and OQE_RS16570). MetaNetX MNXR2572.
- L-serine + 5,6,7,8-Tetrahydrofolate <-> Glycine + H2O + 5,10-Methylenetetrahydrofolate in the cytosol. Glycine Hydroxymethyltransferase, Reversible (EC 2.1.2.1), encoded by 1144303.3.1232.peg. Rhea 15484; KEGG R00945; MetaNetX MNXR100142.
- Acetyl-CoA + Glycine <-> L-2-amino-3-oxobutanoic acid + CoA in the cytosol. glycine C-acetyltransferase (EC 2.3.1.29), encoded by 1144303.3.144_4.peg. MetaNetX MNXR69171.
- NAD+ + L-threonine -> L-2-amino-3-oxobutanoic acid + H+ + NADH in the cytosol. L-threonine dehydrogenase (EC 1.1.1.103), encoded by 1144303.3.145.peg. MetaNetX MNXR69968.
- L-threonine -> 2-Oxobutanoate + Ammonium in the cytosol. L-Threonine Deaminase (EC 4.3.1.19), encoded by 1144303.3.4517_3.peg or 1144303.3.662_2.peg. KEGG R00996; MetaNetX MNXR104714.
- 3-phosphonatooxypyruvate(3-) + L-glutamate -> 2-Oxoglutarate + O-Phospho-L-serine in the cytosol. Phosphoserine Transaminase (EC 2.6.1.52), encoded by 1144303.3.2918_2.peg. Rhea 14332; KEGG R04173; MetaNetX MNXR103225.
- H2O + O-Phospho-L-serine -> phosphate + L-serine in the cytosol. Phosphoserine Phosphatase (L-Serine) (EC 3.1.3.3), encoded by 1144303.3.3601_4.peg. Rhea 21211; KEGG R00582; MetaNetX MNXR103260.
- D-serine -> Ammonium + Pyruvate in the cytosol. d_Serine deaminase (EC 4.3.1.18), encoded by WP_000426427.1 or OQE_RS14130. MetaNetX MNXR84189.

Genes: OQE_RS09510, 1144303.3.341_2.peg, 1144303.3.3618.peg, 1144303.3.4274.peg, 1144303.3.4349.peg, OQE_RS02860, OQE_RS02865, OQE_RS02430, WP_001058802.1, OQE_RS09900, OQE_RS08840, OQE_RS19830, WP_000741518.1, OQE_RS02805, OQE_RS16565, OQE_RS16575, OQE_RS16570, WP_001028612.1, OQE_RS14755, OQE_RS03655, 1144303.3.1232.peg, 1144303.3.144_4.peg, 1144303.3.3618_1.peg, 1144303.3.4349_1.peg, 1144303.3.3619_6.peg, 1144303.3.2918_2.peg, 1144303.3.3601_4.peg, WP_000426427.1, OQE_RS14130, 1144303.3.2956.peg, 1144303.3.145.peg, 1144303.3.4517_3.peg, 1144303.3.662_2.peg, 1144303.3.3620.peg